Lactobacillus plantarum strain FlyG9.2.5 (Tjmoutinho/Lactobacillus): beta-Alanine metabolism
Organism: Lactiplantibacillus plantarum
4 reactions and 4 genes.
The model file names no subsystems; reactions are grouped by the subsystem or pathway that their identifiers have in BiGG, VMH, KEGG or MetaCyc, so a group may be only a fragment of its pathway.

reaction | equation | compartment | EC | gene rule | PMID
rxn00658_c: N-Acetyl-beta-alanine amidohydrolase | H2O + N-Acetyl-beta-alanine ⇌ Acetate + beta-Alanine | cytosol | 3.5.1.21 | 1590_._611_._peg_._909 | -
rxn00653_c: 3-aminopropanal:NAD+ oxidoreductase | NADH + 2 H+ + beta-Alanine ⇌ H2O + NAD + 3-Aminopropanal | cytosol | 1.2.1.-, 1.2.1.19, 1.2.1.3 | 1590_._611_._peg_._2627 | -
rxn02182_c: beta-alanyl-CoA ammonia-lyase (acryloyl-CoA-forming) | beta-Alanyl-CoA ⇌ NH3 + Acrylyl-CoA | cytosol | 4.3.1.6 | 1590_._611_._peg_._3238 | -
rxn00346_c: L-aspartate 1-carboxy-lyase (beta-alanine-forming) | L-Aspartate + H+ → CO2 + beta-Alanine | cytosol | 4.1.1.11, 4.1.1.15 | 1590_._611_._peg_._1266 | -

Genes: 1590_._611_._peg_._909, 1590_._611_._peg_._3238, 1590_._611_._peg_._1266, 1590_._611_._peg_._2627